model (SysBioChalmers/EnzymeConstrained_humanModels): Nicotinate and nicotinamide metabolism
Organism: Homo sapiens
31 reactions and 47 genes.

1. HMR_0712, EC 1.1.1.42
   isocitrate + NADP+ → AKG + CO2 + NADPH  (peroxisome)
   Genes: IDH1 or IDH2
   Evidence: PMID 15173171, 10521434

2. HMR_3992, EC 1.6.2.2
   2 ferricytochrome B5 + H+ + NADH ⇌ 2 ferrocytochrome B5 + NAD+  (cytosol)
   Genes: CYB5R4 or CYB5R3 or CYB5R1 or CYB5R2 or CYB5R5
   Evidence: PMID 2500149, 6841358, 7294831, 8143727

3. HMR_4228, EC 1.13.11.6
   3-hydroxyanthranilate + O2 → 2-amino-3-carboxymuconate semialdehyde + H+  (cytosol)
   Genes: HAAO
   Evidence: PMID 12007609

4. HMR_4263, EC 3.6.1.22
   H2O + NAD+ → AMP + 2 H+ + nicotinamide D-ribonucleotide  (cytosol)
   Genes: NUDT12

5. HMR_4262, EC 2.4.2.12
   nicotinamide D-ribonucleotide + PPi ⇌ H+ + nicotinamide + PRPP  (cytosol)
   Genes: NAMPT
   Evidence: PMID 12555668, 1443581, 14612543, 4344987, 6176238

6. HMR_7676, EC 2.1.1.1
   nicotinamide + SAM → 1-methylnicotinamide + SAH  (cytosol)
   Genes: NNMT

7. HMR_8791, EC 2.4.2.1
   H+ + nicotinamide + ribose-1-phosphate ⇌ nicotinamide ribonucleoside + Pi  (cytosol)
   Genes: PNP

8. HMR_4265, EC 2.7.1.22
   ATP + nicotinamide ribonucleoside → ADP + H+ + nicotinamide D-ribonucleotide  (cytosol)
   Genes: NMRK2 or NMRK1

9. HMR_4264, EC 3.1.3.5
   H2O + nicotinamide D-ribonucleotide → nicotinamide ribonucleoside + Pi  (cytosol)
   Genes: ACP3 or NT5C2 or NT5C1A or NT5C3A or NT5C or NT5E or NT5C3B or NT5C1B or NT5M

10. Nicotinamide-Nucleotide Adenylyltransferase (NMNATr), EC 2.7.4.6
   ATP + H+ + nicotinamide D-ribonucleotide → NAD+ + PPi  (cytosol)
   Genes: NMNAT2 or NMNAT3

11. HMR_4251, EC 2.4.2.19
   2 H+ + PRPP + quinolinate → CO2 + nicotinate ribonucleotide + PPi  (cytosol)
   Genes: QPRT
   Evidence: PMID 17868694

12. HMR_4252, EC 3.1.3.5
   H2O + nicotinate ribonucleotide → nicotinate D-ribonucleoside + Pi  (cytosol)
   Genes: ACP3 or NT5C2 or NT5C1A or NT5C3A or NT5C or NT5E or NT5C3B or RBAK or NT5C1B or NT5M
   Evidence: PMID 11690631, 17405878, 6284244, 7999131

13. HMR_4253
   ATP + nicotinate D-ribonucleoside → ADP + H+ + nicotinate ribonucleotide  (cytosol)
   Genes: NMRK2 or NMRK1

14. HMR_4254, EC 2.4.2.11
   H+ + nicotinate + PRPP ⇌ nicotinate ribonucleotide + PPi  (cytosol)
   Genes: NAPRT
   Evidence: PMID 17604275

15. HMR_4257, EC 2.7.7.1, 2.7.7.18
   ATP + H+ + nicotinate ribonucleotide ⇌ deamido-NAD + PPi  (cytosol)
   Genes: NMNAT2 or NMNAT3 or NMNAT1

16. HMR_4255, EC 3.6.1.22, 3.6.1.9
   deamido-NAD + H2O → AMP + 2 H+ + nicotinate ribonucleotide  (cytosol)
   Genes: NUDT12 or ENPP3 or ENPP1
   Evidence: PMID 11579996, 11946484

17. HMR_4260, EC 6.3.5.1
   ATP + deamido-NAD + glutamine + H2O → AMP + glutamate + H+ + NAD+ + PPi  (cytosol)
   Genes: NADSYN1
   Evidence: PMID 11947665, 12547821, 2107886

18. HMR_4261, EC 6.3.5.1
   ATP + deamido-NAD + NH3 → AMP + NAD+ + PPi  (cytosol)
   Genes: NADSYN1

19. HMR_4662, EC 2.4.2.1
   nicotinate D-ribonucleoside + Pi → H+ + nicotinate + ribose-1-phosphate  (cytosol)
   Genes: PNP
   Evidence: PMID 2301, 37803

20. HMR_4267, EC 2.7.7.1
   ATP + H+ + nicotinamide D-ribonucleotide → NAD+ + PPi  (mitochondria)
   Genes: NMNAT2 or NMNAT3 or NMNAT1

21. HMR_4269, EC 2.7.1.23
   ATP + NAD+ → ADP + H+ + NADP+  (cytosol)
   Genes: NADK or NADK2
   Evidence: PMID 11594753

22. HMR_4270, EC 3.1.3.2
   H2O + NADP+ → NAD+ + Pi  (cytosol)
   Genes: ACP3 or ACP5 or ACP4 or ACP1 or PXYLP1 or ACP6 or ACP7

23. HMR_4276, EC 2.7.7.1
   ATP + H+ + nicotinate ribonucleotide ⇌ deamido-NAD + PPi  (nucleus)
   Genes: NMNAT1

24. HMR_4278, EC 6.3.5.1
   ATP + deamido-NAD + NH3 → AMP + NAD+ + PPi  (nucleus)
   Genes: NADSYN1

25. HMR_7142, EC 3.2.2.5
   H2O + NAD+ → ADP-ribose + H+ + nicotinamide  (extracellular)
   Genes: CD38 or BST1

26. HMR_7143, EC 3.2.2.5
   H2O + NAD+ → ADP-ribose + H+ + nicotinamide  (cytosol)
   Genes: CD38 or BST1

27. HMR_7623, EC 2.4.2.31
   [protein]-L-arginine + NAD+ → [protein]-omega-N-(ADP-D-ribosyl)-L-arginine + H+ + nicotinamide  (cytosol)
   Genes: SIRT6 or ART4 or ART1 or ART3 or ART5

28. HMR_7625, EC 2.4.2.31
   [protein]-L-arginine + H2O + NAD+ → N(omega)-(ADP-D-ribosyl)-L-arginine + nicotinamide  (cytosol)
   Genes: SIRT6 or ART4 or ART1 or ART3 or ART5

29. HMR_7627, EC 3.2.2.5
   H2O + NADP+ → ADP-ribose-2-phosphate + H+ + nicotinamide  (cytosol)
   Genes: CD38 or BST1

30. HMR_8788, EC 3.2.2.5
   H2O + NADP+ → ADP-ribose-2-phosphate + H+ + nicotinamide  (extracellular)
   Genes: CD38 or BST1

31. HMR_8790, EC 2.7.7.1
   ATP + H+ + nicotinamide D-ribonucleotide → NAD+ + PPi  (nucleus)
   Genes: NMNAT1

Genes: IDH1, IDH2, CYB5R4, CYB5R3, CYB5R1, CYB5R2, CYB5R5, HAAO, QPRT, ACP3, NT5C2, NT5C1A, NT5C3A, NT5C, NT5E, NT5C3B, RBAK, NT5C1B, NT5M, NMRK2, NMRK1, NAPRT, NUDT12, ENPP3, ENPP1, NMNAT2, NMNAT3, NMNAT1, NADSYN1, NAMPT, NADK, NADK2, ACP5, ACP4, ACP1, PXYLP1, ACP6, ACP7, PNP, CD38, BST1, SIRT6, ART4, ART1, ART3, ART5, NNMT